purine ribonucleosides degradation in an organism or community that the file does not name
Subsystem of DL (cumbof/muODE), a genome-scale metabolic model of an organism or community that the file does not name. It holds 16 reactions and 5 genes.

1. Adenosine aminohydrolase, EC 3.5.4.4
   H2O + H+ + Adenosine -> NH3 + Inosine  (cytosol)
   Genes: CP102280_1_2069
   KEGG R01560; MetaNetX MNXR95432

2. inosine:phosphate alpha-D-ribosyltransferase, EC 2.4.2.1
   Phosphate + Inosine <-> Ribose 1-phosphate + HYXN  (cytosol)
   Genes: CP102280_1_2068
   KEGG R01863; MetaNetX MNXR103347

3. Deoxyinosine:orthophosphate ribosyltransferase, EC 2.4.2.1
   Phosphate + Deoxyinosine <-> HYXN + deoxyribose-1-phosphate  (cytosol)
   Genes: CP102280_1_2068
   KEGG R02748; MetaNetX MNXR103348

4. Deoxyguanosine:orthophosphate ribosyltransferase, EC 2.4.2.1
   Phosphate + Deoxyguanosine <-> Guanine + deoxyribose-1-phosphate  (cytosol)
   Genes: CP102280_1_2068
   KEGG R01969; MetaNetX MNXR103346

5. guanosine:phosphate alpha-D-ribosyltransferase, EC 2.4.2.1
   Phosphate + Guanosine <-> Ribose 1-phosphate + Guanine  (cytosol)
   Genes: CP102280_1_2068
   KEGG R02147; MetaNetX MNXR103345

6. D-Ribose 1,5-phosphomutase, EC 5.4.2.7
   Ribose 1-phosphate <-> ribose-5-phosphate  (cytosol)
   Genes: CP102280_1_2021 or CP102280_1_2062 or CP102280_1_399
   MetaNetX MNXR106810

7. Adenosine:phosphate alpha-D-ribosyltransferase, EC 2.4.2.1
   Phosphate + Adenosine <-> Adenine + Ribose 1-phosphate  (cytosol)
   Genes: CP102280_1_2068
   KEGG R01561; MetaNetX MNXR103343

8. Deoxyadenosine:orthophosphate ribosyltransferase, EC 2.4.2.1
   Phosphate + Deoxyadenosine <-> Adenine + deoxyribose-1-phosphate  (cytosol)
   Genes: CP102280_1_2068
   KEGG R02557; MetaNetX MNXR103344

9. deoxyuridine:orthophosphate 2-deoxy-D-ribosyltransferase, EC 2.4.2.1
   Phosphate + Deoxyuridine <-> Uracil + deoxyribose-1-phosphate  (cytosol)
   Genes: CP102280_1_2068
   KEGG R02484; MetaNetX MNXR97818

10. 2-Deoxy-D-ribose 1-phosphate 1,5-phosphomutase, EC 5.4.2.7
   deoxyribose-1-phosphate <-> deoxyribose-5-phosphate  (cytosol)
   Genes: CP102280_1_2062 or CP102280_1_399
   KEGG R02749; MetaNetX MNXR103116

11. purine-nucleoside:phosphate ribosyltransferase, EC 2.4.2.1
   Phosphate + Nebularine <-> Ribose 1-phosphate + Purine  (cytosol)
   Genes: CP102280_1_2068
   KEGG R08368; MetaNetX MNXR103350

12. D-Ribose 1,5-phosphomutase, EC 5.4.2.7
   Ribose 1-phosphate <-> alpha-D-Ribose 5-phosphate  (cytosol)
   Genes: CP102280_1_2021 or CP102280_1_2062 or CP102280_1_399

13. N-Ribosylnicotinamide:orthophosphate ribosyltransferase, EC 2.4.2.1
   Phosphate + N-Ribosylnicotinamide -> H+ + Ribose 1-phosphate + Nicotinamide  (cytosol)
   Genes: CP102280_1_2068
   KEGG R02294; MetaNetX MNXR103048

14. Nicotinate D-ribonucleoside:orthophosphate ribosyltransferase, EC 2.4.2.1
   Phosphate + Nicotinate D-ribonucleoside -> H+ + Ribose 1-phosphate + Niacin  (cytosol)
   Genes: CP102280_1_2068
   KEGG R02295; MetaNetX MNXR102011

15. Xanthosine:orthophosphate ribosyltransferase, EC 2.4.2.1
   Phosphate + Xanthosine -> Ribose 1-phosphate + XAN  (cytosol)
   Genes: CP102280_1_2068
   KEGG R02297; MetaNetX MNXR103349

16. Deoxyadenosine aminohydrolase, EC 3.5.4.4
   H2O + H+ + Deoxyadenosine -> NH3 + Deoxyinosine  (cytosol)
   Genes: CP102280_1_2069
   KEGG R02556; MetaNetX MNXR97076